AGORA2 Streptococcus sanguinis SK1056: NAD metabolism
Organism: Streptococcus sanguinis SK1056
14 reactions and 17 genes.

1. NAD Kinase (NADK), EC 2.7.1.23
   ATP + NAD+ -> ADP + H+ + NADP+  (cytosol)
   Genes: HMPREF9393_RS02920

2. NAD kinase (dTTP) (NADK2), EC 2.7.1.23
   dTTP + NAD+ -> dTDP + H+ + NADP+  (cytosol)
   Genes: HMPREF9393_RS02920

3. nicotinamide-nucleotide adenylyltransferase (NMNAT), EC 2.7.7.1, 2.7.7.18
   ATP + H+ + NMN -> NAD+ + Diphosphate  (cytosol)
   Genes: HMPREF9393_RS06095

4. NMN phosphatase (NMNPH), EC 3.1.3.2
   ADP + H+ + NMN -> ATP + N-Ribosylnicotinamide  (cytosol)
   Genes: HMPREF9393_RS04390

5. Purine-Nucleoside Phosphorylase (PNP), EC 2.4.2.-, 2.4.2.1
   phosphate + N-Ribosylnicotinamide <-> H+ + Nicotinamide + alpha-D-Ribose 1-phosphate  (cytosol)
   Genes: (HMPREF9393_RS02710 or HMPREF9393_RS02705) or HMPREF9393_RS02705 or (WP_002921069.1 or WP_002921071.1)

6. nicotinamidase (NNAM), EC 3.5.1.19
   H2O + Nicotinamide -> Nicotinate + Ammonium  (cytosol)
   Genes: HMPREF9393_RS06160

7. NAPRTase (NAPRT), EC 2.4.2.11
   H+ + Nicotinate + 5-Phospho-alpha-D-ribose 1-diphosphate -> Nicotinate D-ribonucleotide + Diphosphate  (cytosol)
   Genes: HMPREF9393_RS11280 or WP_002923366.1

8. Nicotinate-Nucleotide Adenylyltransferase (NNATr), EC 2.7.7.1, 2.7.7.18
   ATP + H+ + Nicotinate D-ribonucleotide -> Deamino-NAD+ + Diphosphate  (cytosol)
   Genes: 888820.3.1247.peg

9. NAD synthase (nh3) (NADS1), EC 6.3.1.5, 6.3.5.1
   ATP + Deamino-NAD+ + Ammonium -> AMP + H+ + NAD+ + Diphosphate  (cytosol)
   Genes: 888820.3.2296.peg

10. NAD Synthase (Glutamine-Hydrolysing) (NADS2), EC 6.3.5.1
   ATP + Deamino-NAD+ + L-glutamine + H2O -> AMP + L-glutamate + H+ + NAD+ + Diphosphate  (cytosol)
   Genes: WP_002920490.1

11. Nicotinate-nucleotide dimethylbenzimidazole phosphoribosyltransferase (NNDMBRT), EC 2.4.2.21
   5,6-Dimethylbenzimidazole + Nicotinate D-ribonucleotide -> N1-(5-Phospho-alpha-D-ribosyl)-5,6-dimethylbenzimidazole + H+ + Nicotinate  (cytosol)
   Genes: WP_002922095.1 or HMPREF9393_RS06320

12. nucleotide phosphatase (NP1_r), EC 2.4.2.1
   H+ + Nicotinate + alpha-D-Ribose 1-phosphate <-> Nicotinate D-ribonucleoside + phosphate  (cytosol)
   Genes: (HMPREF9393_RS02710 or HMPREF9393_RS02705) or (WP_002921069.1 or WP_002921071.1)

13. Nicotinate D-Ribonucleotide Phosphohydrolase (NT5C), EC 3.1.3.-, 3.1.3.5
   H2O + Nicotinate D-ribonucleotide -> Nicotinate D-ribonucleoside + phosphate  (cytosol)
   Genes: HMPREF9393_RS02785

14. NADH peroxidase (NPR)
   Hydrogen peroxide + H+ + NADH -> 2 H2O + NAD+  (cytosol)
   Genes: HMPREF9393_RS03235 or HMPREF9393_RS03235

Genes: HMPREF9393_RS02920, 888820.3.2296.peg, WP_002920490.1, HMPREF9393_RS11280, WP_002923366.1, HMPREF9393_RS06095, HMPREF9393_RS04390, HMPREF9393_RS06160, 888820.3.1247.peg, WP_002922095.1, HMPREF9393_RS06320, HMPREF9393_RS02710, HMPREF9393_RS02705, WP_002921069.1, WP_002921071.1, HMPREF9393_RS03235, HMPREF9393_RS02785